Membrane bioenergetics in an organism or community that the file does not name
Subsystem of P3_B12 (Mvgnu/glyclact), a genome-scale metabolic model of an organism or community that the file does not name. It holds 3 reactions and 7 genes.
The model file names no subsystems; reactions are grouped by the subsystem or pathway that their identifiers have in BiGG, VMH, KEGG or MetaCyc, so a group may be only a fragment of its pathway.

- FMN C17H19N4O9P + H+ + Nicotinamide adenine dinucleotide phosphate - reduced => Flavin mononucleotide reduced C17H21N4O9P + Nicotinamide adenine dinucleotide phosphate in the cytosol. FMN reductase  NADPH dependent, encoded by FGFGBCHD_01584.
- 2 H+ [cytosol] + Menaquinol 7 [cytosol] + 0.5 O2 [cytosol] => H2O [cytosol] + 2 H+ [extracellular space] + Menaquinone 7 [cytosol]. Menaquinol oxidase  71 protons, encoded by FGFGBCHD_01630 and FGFGBCHD_01631 and FGFGBCHD_01632 and FGFGBCHD_01633.
- H+ + Menaquinone 7 + Nicotinamide adenine dinucleotide - reduced => Menaquinol 7 + Nicotinamide adenine dinucleotide in the cytosol. NADH dehydrogenase  Menaquinone 7  no proton, encoded by FGFGBCHD_01514 or FGFGBCHD_01515.

Genes: FGFGBCHD_01630, FGFGBCHD_01631, FGFGBCHD_01632, FGFGBCHD_01633, FGFGBCHD_01584, FGFGBCHD_01514, FGFGBCHD_01515